Valine, leucine and isoleucine biosynthesis - Lysinibacillus sp. CD3-6
KEGG pathway lyc00290
Organism: Lysinibacillus sp. CD3-6 (Prokaryotes > Bacteria > Bacilli > Lysinibacillus)
Genes are placed on KEGG's reference pathway by orthology. The organism may not use every step.
Class: Metabolism > Amino acid metabolism

Valine/isoleucine biosynthesis, pyruvate => valine / 2-oxobutanoate => isoleucine (module M00019, complete in this genome):
1. Pyruvate => (S)-2-Acetolactate. (S)-2-Acetolactate + CO2 <=> 2 Pyruvate (R00226, EC 2.2.1.6). Catalysed by acetolactate synthase I/II/III large subunit: ilvB (FH508_0014215); acetolactate synthase I/III small subunit: ilvN (FH508_0014210).
2. (S)-2-Acetolactate <=> 3-Hydroxy-3-methyl-2-oxobutanoic acid (R05071, EC 1.1.1.86). Catalysed by ketol-acid reductoisomerase: ilvC (FH508_0014205).
3. 3-Hydroxy-3-methyl-2-oxobutanoic acid <=> (R)-2,3-Dihydroxy-3-methylbutanoate. (R)-2,3-Dihydroxy-3-methylbutanoate + NADP+ <=> 3-Hydroxy-3-methyl-2-oxobutanoic acid + NADPH + H+ (R04440, EC 1.1.1.86). Catalysed by ketol-acid reductoisomerase: ilvC.
Alternative to steps 2-3: (S)-2-Acetolactate => (R)-2,3-Dihydroxy-3-methylbutanoate. (R)-2,3-Dihydroxy-3-methylbutanoate + NADP+ <=> (S)-2-Acetolactate + NADPH + H+ (R04439, EC 1.1.1.86). Catalysed by ketol-acid reductoisomerase: ilvC.
4. (R)-2,3-Dihydroxy-3-methylbutanoate => 3-Methyl-2-oxobutanoic acid. (R)-2,3-Dihydroxy-3-methylbutanoate <=> 3-Methyl-2-oxobutanoic acid + H2O (R04441, EC 4.2.1.9). Catalysed by dihydroxy-acid dehydratase: ilvD (FH508_0014220).
5. 3-Methyl-2-oxobutanoic acid => L-Valine. L-Valine + 2-Oxoglutarate <=> 3-Methyl-2-oxobutanoic acid + L-Glutamate (R01214, EC 2.6.1.42). Catalysed by branched-chain amino acid aminotransferase: FH508_0006890.
6. New starting compound: 2-Oxobutanoate => (S)-2-Aceto-2-hydroxybutanoate. Pyruvate + 2-Oxobutanoate <=> (S)-2-Aceto-2-hydroxybutanoate + CO2 (R08648, EC 2.2.1.6). Catalysed by acetolactate synthase I/II/III large subunit: ilvB; acetolactate synthase I/III small subunit: ilvN.
7. (S)-2-Aceto-2-hydroxybutanoate <=> (R)-3-Hydroxy-3-methyl-2-oxopentanoate (R05069, EC 1.1.1.86). Catalysed by ketol-acid reductoisomerase: ilvC.
8. (R)-3-Hydroxy-3-methyl-2-oxopentanoate <=> (R)-2,3-Dihydroxy-3-methylpentanoate. (R)-2,3-Dihydroxy-3-methylpentanoate + NADP+ <=> (R)-3-Hydroxy-3-methyl-2-oxopentanoate + NADPH + H+ (R05068, EC 1.1.1.86). Catalysed by ketol-acid reductoisomerase: ilvC.
9. (R)-2,3-Dihydroxy-3-methylpentanoate => (S)-3-Methyl-2-oxopentanoic acid. (R)-2,3-Dihydroxy-3-methylpentanoate <=> (S)-3-Methyl-2-oxopentanoic acid + H2O (R05070, EC 4.2.1.9). Catalysed by dihydroxy-acid dehydratase: ilvD.
10. (S)-3-Methyl-2-oxopentanoic acid => L-Isoleucine. L-Isoleucine + 2-Oxoglutarate <=> (S)-3-Methyl-2-oxopentanoic acid + L-Glutamate (R02199, EC 2.6.1.42). Catalysed by branched-chain amino acid aminotransferase: FH508_0006890.

Leucine biosynthesis, 2-oxoisovalerate => 2-oxoisocaproate (module M00432, complete in this genome):
1. 3-Methyl-2-oxobutanoic acid + Acetyl-CoA => alpha-Isopropylmalate. alpha-Isopropylmalate + CoA <=> Acetyl-CoA + 3-Methyl-2-oxobutanoic acid + H2O (R01213, EC 2.3.3.13). Catalysed by 2-isopropylmalate synthase: FH508_0014200, FH508_0022330.
2. alpha-Isopropylmalate <=> (2R,3S)-3-Isopropylmalate. alpha-Isopropylmalate <=> 2-Isopropylmaleate + H2O (R03968, EC 4.2.1.33). Catalysed by 3-isopropylmalate/(R)-2-methylmalate dehydratase large subunit: leuC (FH508_0014190); 3-isopropylmalate/(R)-2-methylmalate dehydratase small subunit: leuD (FH508_0014185). Then: (2R,3S)-3-Isopropylmalate <=> 2-Isopropylmaleate + H2O (R04001, EC 4.2.1.33). Catalysed by 3-isopropylmalate/(R)-2-methylmalate dehydratase large subunit: leuC; 3-isopropylmalate/(R)-2-methylmalate dehydratase small subunit: leuD.
3. (2R,3S)-3-Isopropylmalate => 4-Methyl-2-oxopentanoate. (2R,3S)-3-Isopropylmalate + NAD+ <=> (2S)-2-Isopropyl-3-oxosuccinate + NADH + H+ (R04426, EC 1.1.1.85). Catalysed by 3-isopropylmalate dehydrogenase: leuB (FH508_0014195). Then: 4-Methyl-2-oxopentanoate + CO2 <=> (2S)-2-Isopropyl-3-oxosuccinate (R01652). Non-enzymatic.

Isoleucine biosynthesis, pyruvate => 2-oxobutanoate (module M00535, partly present):
1. Pyruvate => (R)-2-Methylmalate. Reaction R07399. No gene is listed for this step.
2. (R)-2-Methylmalate => 2-Methylmaleate. (R)-2-Methylmalate <=> 2-Methylmaleate + H2O (R03896, EC 4.2.1.35). Catalysed by 3-isopropylmalate/(R)-2-methylmalate dehydratase large subunit: leuC; 3-isopropylmalate/(R)-2-methylmalate dehydratase small subunit: leuD.
3. 2-Methylmaleate => D-erythro-3-Methylmalate. 2-Methylmaleate + H2O <=> D-erythro-3-Methylmalate (R03898, EC 4.2.1.35). Catalysed by 3-isopropylmalate/(R)-2-methylmalate dehydratase large subunit: leuC; 3-isopropylmalate/(R)-2-methylmalate dehydratase small subunit: leuD.
4. D-erythro-3-Methylmalate => 2-Oxobutanoate. 2-Oxobutanoate + CO2 + NADH + H+ <=> D-erythro-3-Methylmalate + NAD+ (R00994, EC 1.1.1.85). Catalysed by 3-isopropylmalate dehydrogenase: leuB.

Further reactions:
L-Threonine => 2-Oxobutanoate. L-Threonine <=> 2-Oxobutanoate + Ammonia (R00996, EC 4.3.1.19). Catalysed by threonine dehydratase: ilvA (FH508_0002340), FH508_0002485.
3-Methyl-2-oxobutanoic acid => L-Valine. L-Valine + H2O + NAD+ <=> 3-Methyl-2-oxobutanoic acid + Ammonia + NADH + H+ (R01434, EC 1.4.1.9). Catalysed by leucine dehydrogenase: FH508_0014725.
(S)-3-Methyl-2-oxopentanoic acid => L-Isoleucine. L-Isoleucine + NAD+ + H2O <=> (S)-3-Methyl-2-oxopentanoic acid + Ammonia + NADH + H+ (R02196, EC 1.4.1.9). Catalysed by leucine dehydrogenase: FH508_0014725.
L-Leucine <=> 4-Methyl-2-oxopentanoate. L-Leucine + H2O + NAD+ <=> 4-Methyl-2-oxopentanoate + Ammonia + NADH + H+ (R01088, EC 1.4.1.9). Catalysed by leucine dehydrogenase: FH508_0014725.
L-Leucine <=> 4-Methyl-2-oxopentanoate. L-Leucine + 2-Oxoglutarate <=> 4-Methyl-2-oxopentanoate + L-Glutamate (R01090, EC 2.6.1.42). Catalysed by branched-chain amino acid aminotransferase: FH508_0006890.

Modules complete in this genome:
Valine/isoleucine biosynthesis, pyruvate => valine / 2-oxobutanoate => isoleucine (M00019)
Isoleucine biosynthesis, threonine => 2-oxobutanoate => isoleucine (M00570)
Leucine biosynthesis, 2-oxoisovalerate => 2-oxoisocaproate (M00432)
